# Citrate cycle (TCA cycle) - Erysipelothrix sp. Poltava
KEGG pathway erv00020
Organism: Erysipelothrix sp. Poltava (Prokaryotes > Bacteria > other Bacillota > Erysipelothrix)
Genes are placed on KEGG's reference pathway by orthology. The organism may not use every step.
Only part of this genome's gene assignments is listed here.
Class: Metabolism > Carbohydrate metabolism

The citrate cycle (TCA cycle, Krebs cycle) is an important aerobic pathway for the final steps of the oxidation of carbohydrates and fatty acids. The cycle starts with acetyl-CoA, the activated form of acetate, derived from glycolysis and pyruvate oxidation for carbohydrates and from beta oxidation of fatty acids. The two-carbon acetyl group in acetyl-CoA is transferred to the four-carbon compound of oxaloacetate to form the six-carbon compound of citrate. In a series of reactions two carbons in citrate are oxidized to CO2 and the reaction pathway supplies NADH for use in the oxidative phosphorylation and other metabolic processes. The pathway also supplies important precursor metabolites including 2-oxoglutarate. At the end of the cycle the remaining four-carbon part is transformed back to oxaloacetate. According to the genome sequence data, many organisms seem to lack genes for the full cycle, but contain genes for specific segments.

## Reactions
Enzyme N6-(dihydrolipoyl)lysine <=> Enzyme N6-(lipoyl)lysine. Enzyme N6-(dihydrolipoyl)lysine + NAD+ <=> Enzyme N6-(lipoyl)lysine + NADH + H+ (R07618, EC 1.8.1.4). Catalysed by dihydrolipoyl dehydrogenase: lpdA (MX850_11865).
Fumarate <=> (S)-Malate. (S)-Malate <=> Fumarate + H2O (R01082, EC 4.2.1.2). Catalysed by fumarate hydratase, class II: MX850_01360.
Pyruvate + Thiamin diphosphate => 2-(alpha-Hydroxyethyl)thiamine diphosphate. Pyruvate + Thiamin diphosphate <=> 2-(alpha-Hydroxyethyl)thiamine diphosphate + CO2 (R00014, EC 1.2.4.1). Catalysed by pyruvate dehydrogenase E1 component subunit alpha: MX850_09095.
2-(alpha-Hydroxyethyl)thiamine diphosphate + Enzyme N6-(lipoyl)lysine <=> [Dihydrolipoyllysine-residue acetyltransferase] S-acetyldihydrolipoyllysine + Thiamin diphosphate (R03270, EC 1.2.4.1). Catalysed by pyruvate dehydrogenase E1 component subunit alpha: MX850_09095.
